One subsystem of 867914.5 (emmamglass/PATHGENN), a genome-scale metabolic model of Staphylococcus aureus LAC: 4 reactions and 8 genes.
The model file names no subsystems; reactions are grouped by the subsystem or pathway that their identifiers have in BiGG, VMH, KEGG or MetaCyc, so a group may be only a fragment of its pathway.
Identifiers like btc:CT43_CH2023 are KEGG genes, often of other species, which seem to stand in for this genome's matching genes.

- L-Alanine ⇌ D-Alanine in the cytosol. ALAR (EC 5.1.1.1), encoded by btc:CT43_CH2023 or sac:SACOL2060 or rrs:RoseRS_2559 or sac:SACOL1434.
- (Ribitol phosphate)n + ATP + D-Alanine ⇌ O-D-Alanyl-poly(ribitol phosphate) + PPi + AMP + H+ in the cytosol. D-Alanine:poly(ribitol phosphate) ligase (AMP-forming) (EC 6.1.1.13), encoded by sau:SA0795 or sam:MW0814.
- ATP + 2 D-Alanine → ADP + Phosphate + H+ + Ala-Ala in the cytosol. ALAALAr (EC 6.3.2.4), encoded by sau:SA1887.
- 2-Oxoglutarate + D-Alanine ⇌ D-Glutamate + Pyruvate in the cytosol. D-Alanine Aminotransferase (EC 2.6.1.21), encoded by sac:SACOL1800.

Genes: btc:CT43_CH2023, sac:SACOL2060, rrs:RoseRS_2559, sac:SACOL1434, sau:SA0795, sam:MW0814, sau:SA1887, sac:SACOL1800

Subsystem: D-Alanine metabolism